Lactobacillus salivarius strain KLA004 (Tjmoutinho/Lactobacillus): Glutathione metabolism
Organism: Ligilactobacillus salivarius
4 reactions and 5 genes.
The model file names no subsystems; reactions are grouped by the subsystem or pathway that their identifiers have in BiGG, VMH, KEGG or MetaCyc, so a group may be only a fragment of its pathway.

1. L-cysteinylglycine dipeptidase, EC 3.4.11.1, 3.4.11.2, 3.4.11.23
   H2O + Cys-Gly <-> Glycine + L-Cysteine  (cytosol)
   Genes: 1624__SBML_DOTUSBML_DOT__peg_._1923 or 1624__SBML_DOTUSBML_DOT__peg_._1857

2. L-Glutamate:L-cysteine gamma-ligase (ADP-forming), EC 6.3.2.2
   ATP + L-Glutamate + L-Cysteine -> ADP + Phosphate + H+ + gamma-Glutamylcysteine  (cytosol)
   Genes: 1624__SBML_DOTUSBML_DOT__peg_._1009

3. glutathione gamma-glutamylaminopeptidase, EC 2.3.2.2, 3.4.19.13
   L-Glutamate + Cys-Gly -> H2O + GSH  (cytosol)

4. Thiosulfate:thiol sulfurtransferase, EC 2.8.1.3
   2 GSH + H2S2O3 <-> H+ + Sulfite + Oxidized glutathione + H2S  (cytosol)
   Genes: 1624__SBML_DOTUSBML_DOT__peg_._423 or 1624__SBML_DOTUSBML_DOT__peg_._776

Genes: 1624__SBML_DOTUSBML_DOT__peg_._1009, 1624__SBML_DOTUSBML_DOT__peg_._1923, 1624__SBML_DOTUSBML_DOT__peg_._1857, 1624__SBML_DOTUSBML_DOT__peg_._423, 1624__SBML_DOTUSBML_DOT__peg_._776